# Cardiolipin Biosynthesis CL(i-16:0/17:0/i-22:0/24:0) (SMP0318167, PW323835)

Organism: Mus musculus
Category: Metabolite Pathway / Metabolic
Propagated by homology from PW239751

## Reactions among these elements
1. Dihydroxyacetone phosphate + NADH => Glycerol 3-phosphate + NAD; enzyme: Glycerol-3-phosphate dehydrogenase [NAD(+)], cytoplasmic (Gpd1)

## Proteins
Glycerol-3-phosphate dehydrogenase [NAD(+)], cytoplasmic (Gpd1, P13707); Glycerol-3-phosphate dehydrogenase [NAD(+)], cytoplasmic (Gpd1, Q5DTS5); 1-Acyl-sn-glycerol-3-phosphate acyltransferase epsilon (Agpat5, Q9D1E8); 1-acyl-sn-glycerol-3-phosphate acyltransferase epsilon (Agpat5, Q8CGN6); Phosphatidate cytidylyltransferase 2 (Cds2, Q99L43); Phosphatidate cytidylyltransferase 2 (Cds2, Q6NSU1); CDP-diacylglycerol--glycerol-3-phosphate 3-phosphatidyltransferase, mitochondrial (Pgs1, Q8BHF7); CDP-diacylglycerol--glycerol-3-phosphate 3-phosphatidyltransferase, mitochondrial (Pgs1, Q8R4R7); Phosphatidylglycerophosphatase and protein-tyrosine phosphatase 1 (Ptpmt1, Q66GT5); Phosphatidylglycerophosphatase and protein-tyrosine phosphatase 1 (Ptpmt1, Q9D622); Glycerol-3-phosphate acyltransferase; Cardiolipin synthase

## Genes in the diagram
Gpam, Crls1

## Metabolites
Coenzyme A; Cytidine monophosphate; Cytidine triphosphate; Dihydroxyacetone phosphate; Glycerol 3-phosphate; Heptadecanoyl-CoA; Hydrogen Ion; Isohexadecanoyl-CoA; NAD; NADH; PG(16:0/16:0); Phosphate; Pyrophosphate; Water

## Description
Cardiolipin (CL) is an important component of the inner mitochondrial membrane where it constitutes about 20% of the total lipid composition. It is essential for the optimal function of numerous enzymes that are involved in mitochondrial energy metabolism (Wikipedia). Cardiolipin biosynthesis occurs mainly in the mitochondria, but there also exists an alternative synthesis route for CDP-diacylglycerol that takes place in the endoplasmic reticulum. This second route may supplement this pathway. All membrane-localized enzymes are coloured dark green in the image. First, dihydroxyacetone phosphate (or glycerone phosphate) from glycolysis is used by the cytosolic enzyme glycerol-3-phosphate dehydrogenase [NAD(+)] to synthesize sn-glycerol 3-phosphate. Second, the mitochondrial outer membrane enzyme glycerol-3-phosphate acyltransferase esterifies an acyl-group to the sn-1 position of sn-glycerol 3-phosphate to form 1-acyl-sn-glycerol 3-phosphate (lysophosphatidic acid or LPA). Third, the enzyme 1-acyl-sn-glycerol-3-phosphate acyltransferase converts LPA into phosphatidic acid (PA or 1,2-diacyl-sn-glycerol 3-phosphate) by esterifying an acyl-group to the sn-2 position of the glycerol backbone. PA is then transferred to the inner mitochondrial membrane to continue cardiolipin synthesis. Fourth, magnesium-dependent phosphatidate cytidylyltransferase catalyzes the conversion of PA into CDP-diacylglycerol. Fifth, CDP-diacylglycerol--glycerol-3-phosphate 3-phosphatidyltransferase synthesizes phosphatidylglycerophosphate (PGP). Sixth, phosphatidylglycerophosphatase and protein-tyrosine phosphatase dephosphorylates PGP to form phosphatidylglycerol (PG). Last, cardiolipin synthase catalyzes the synthesis of cardiolipin by transferring a phosphatidyl group from a second CDP-diacylglycerol to PG. It requires a divalent metal cation cofactor.

## References
PMID 3027100, PMID 3755721, PMID 3015943, PMID 1721057, PMID 16682971, PMID 16141072